Cytophaga hutchinsonii ATCC 33406 SEED model (ModelSEED/ProjectNotebooks): genome-scale metabolic model of Cytophaga hutchinsonii ATCC 33406
File Cytophaga hutchinsonii ATCC 33406.xml in the GitHub repository ModelSEED/ProjectNotebooks.

The model has 1015 reactions, 1025 metabolites and 660 genes. Metabolites by compartment: cytosol 896, extracellular 129.

Subsystems (reactions, genes):
- Reactions with no subsystem: 499, 330
- Exchange and demand reactions: 65, 0
- Fatty Acid Biosynthesis FASII: 34, 26
- pyrimidine conversions: 22, 10
- Methionine Biosynthesis: 16, 16
- TCA Cycle: 14, 15
- Branched-Chain Amino Acid Biosynthesis: 13, 8
- Heme and Siroheme Biosynthesis: 13, 11
- Folate Biosynthesis: 12, 11
- KDO2-Lipid A biosynthesis: 12, 12
- NAD and NADP cofactor biosynthesis global: 12, 10
- De Novo Purine Biosynthesis: 11, 12
- Purine conversions: 11, 11
- Mevalonate Branch of Isoprenoid Biosynthesis: 10, 8
- Coenzyme A Biosynthesis: 10, 8
- Histidine Biosynthesis: 9, 7
- Tryptophan synthesis: 9, 9
- Glutamine, Glutamate, Aspartate and Asparagine Biosynthesis: 8, 14
- Isoleucine degradation: 8, 10
- Pterin biosynthesis: 8, 7
- Riboflavin, FMN and FAD metabolism: 8, 5
- Leucine Degradation and HMG-CoA Metabolism: 8, 7
- Common Pathway For Synthesis of Aromatic Compounds (DAHP synthase to chorismate): 7, 7
- Arginine Biosynthesis: 7, 7
- Sialic Acid Metabolism: 6, 7
- n-Phenylalkanoic acid degradation: 6, 2
- Inorganic Sulfur Assimilation: 6, 6
- Pyridoxin (Vitamin B6) Biosynthesis: 6, 6
- Formaldehyde assimilation: Ribulose monophosphate pathway: 6, 6
- Lysine Biosynthesis DAP Pathway: 6, 6
- Glycolysis and Gluconeogenesis: 5, 7
- Glycerol and Glycerol-3-phosphate Uptake and Utilization: 5, 4
- Valine degradation: 5, 5
- LOS core oligosaccharide biosynthesis: 5, 5
- Menaquinone and Phylloquinone Biosynthesis: 5, 5
- Thiamin biosynthesis: 5, 5
- Pentose phosphate pathway: 4, 4
- Butanol Biosynthesis: 4, 7
- dTDP-rhamnose synthesis: 4, 8
- Ubiquinone Biosynthesis: 4, 4
- Threonine and Homoserine Biosynthesis: 4, 4
- Polyamine Metabolism: 4, 4
- Biotin biosynthesis: 4, 4
- MLST: 4, 4
- Coenzyme B12 biosynthesis: 3, 1
- Pyruvate metabolism II: acetyl-CoA, acetogenesis from pyruvate: 3, 5
- Arginine and Ornithine Degradation: 3, 3
- Isoprenoid Biosynthesis: 3, 2
- Mannose Metabolism: 3, 3
- Glycine cleavage system: 3, 5
- Phenylalanine and Tyrosine Branches from Chorismate: 3, 2
- Entner-Doudoroff Pathway: 3, 2
- Inositol catabolism: 2, 1
- Alanine biosynthesis: 2, 2
- Colanic acid biosynthesis: 2, 2
- Lactose and Galactose Uptake and Utilization: 2, 2
- D-ribose utilization: 2, 2
- Carotenoids: 2, 2
- Trehalose Biosynthesis: 2, 1
- One-carbon metabolism by tetrahydropterines: 2, 2
- Proline Synthesis: 2, 1
- Serine Biosynthesis: 2, 3
- Pyruvate metabolism I: anaplerotic reactions, PEP: 2, 2
- Fermentations: Mixed acid: 2, 2
- Methylcitrate cycle: 2, 1
- Histidine Degradation: 2, 2
- Sucrose Metabolism: 2, 1
- Serine-glyoxylate cycle: 2, 2
- Acetyl-CoA fermentation to Butyrate: 1, 1
- CMP-N-acetylneuraminate Biosynthesis: 1, 1
- Teichoic and lipoteichoic acids biosynthesis: 1, 1
- Chitin and N-acetylglucosamine utilization: 1, 1
- Threonine degradation: 1, 1
- Methicillin resistance in Staphylococci: 1, 1
- Fermentations: Lactate: 1, 1
- Siderophore enterobactin biosynthesis and ferric enterbactin transport: 1, 1
- Beta-Glucoside Metabolism: 1, 4
- D-Tagatose and Galactitol Utilization: 1, 2
- Nudix proteins (nucleoside triphosphate hydrolases): 1, 1
- Fructose utilization: 1, 1
- N-linked Glycosylation in Bacteria: 1, 4
- Protein Acetylation and Deacetylation in Bacteria: 1, 1
- Di-Inositol-Phosphate biosynthesis: 1, 1
- Pyruvate Alanine Serine Interconversions: 1, 2
- Protection from Reactive Oxygen Species: 1, 2
- Phenylalanine synthesis: 1, 1
- Methylglyoxal Metabolism: 1, 1
- Aromatic amino acid degradation: 1, 1
- Glycerolipid and Glycerophospholipid Metabolism in Bacteria: 1, 1
- Proline, 4-hydroxyproline uptake and utilization: 1, 1
- Hexitol degradation: 1, 1
- Calvin-Benson cycle: 1, 2
- Catechol branch of beta-ketoadipate pathway: 1, 2
- Ethanolamine utilization: 1, 2
- Lipid A-Ara4N pathway ( Polymyxin resistance ): 1, 2
- tRNA processing: 1, 8
- Glyoxylate bypass: 1, 2
- Glu-tRNA(Gln) transamidation: 1, 1
- Terminal cytochrome C oxidases: 1, 6
- Chorismate Synthesis: 1, 1
- tRNA modification Archaea Henri: 1, 3
- Deoxyribose and Deoxynucleoside Catabolism: 1, 1
- Urea decomposition: 1, 2

Biomass reaction Biomass: 40 H2O + 40 ATP + 3.68433e-06 NAD + 3.29153e-06 NADP + 3.19244e-06 CoA + 1.38581e-05 PPi + 3.11497e-06 FAD + 9.91473e-06 Pyridoxal phosphate + 6.11284e-06 S-Adenosyl-L-methionine + 7.0492e-06 AMP + 3.97235e-06 Heme + 4.43459e-05 Mn2+ + 5.53067e-06 GDP + 3.75235e-05 Zn2+ + 4.69043e-06 GTP + 7.97067e-06 GSH + 7.57461e-06 CMP + 2.54065e-05 Sulfate + 5.0813e-06 CTP + 5.76602e-06 TPP + 3.87147e-05 Cu2+ + 6.09756e-05 Ca2+ + 5.5057e-06 Tetrahydrofolate + 6.08236e-06 CDP + 6.96864e-05 Cl- + 2.71003e-05 Putrescine + 6.73764e-06 GMP + 4.13394e-05 Co2+ + 5.1784e-06 10-Formyltetrahydrofolate + 6.25391e-05 K+ + 6.48677e-06 Riboflavin + 0.000101626 Mg + 1.64799e-05 Spermidine + 5.33703e-06 5-Methyltetrahydrofolate + 2.68615e-06 Siroheme + 6.76407e-05 Bactoprenyl diphosphate + 4.3554e-05 Fe2+ + 4.3554e-05 fe3 + 0.025 DNA + 0.05 mRNA + 0.5 Protein + 6.832e-06 ACP + 1.49844e-05 core oligosaccharide lipid A + 3.34672e-05 phosphatidylethanolamine dioctadecanoyl + 3.35954e-06 Ubiquinone-8 + 3.15338e-05 Peptidoglycan polymer (n subunits) + 3.47705e-05 Diisoheptadecanoylphosphatidylethanolamine + 3.47705e-05 Dianteisoheptadecanoylphosphatidylethanolamine => 40 ADP + 40 Phosphate + 40 H+ + Biomass + 6.832e-06 apo-ACP + 3.15338e-05 Peptidoglycan polymer (n-1 subunits)